AGORA2 Bacteroides fragilis HMW 616: Beta-alanine metabolism
Organism: Bacteroides fragilis HMW 616
7 reactions and 14 genes.

1. 2,2-iminodipropanoate:NAD+ oxidoreductase (L-alanine-forming) (22IDPOR)
   Alanopine + H2O + NAD+ <-> L-alanine + H+ + NADH + Pyruvate  (cytosol)
   Genes: WP_005783089.1

2. N-(D-1-carboxyethyl)-beta-alanine:NAD+ oxidoreductase(beta-alanine-forming) (CEBALAOR)
   beta-Alanopine + H2O + NAD+ <-> beta-alanine + H+ + NADH + Pyruvate  (cytosol)
   Genes: WP_005821359.1 or HMPREF1205_RS07805

3. N-Acetyl-beta-alanine amidohydrolase (NABALAAH)
   H2O + N-Acetyl-beta-alanine <-> Acetate + beta-alanine  (cytosol)
   Genes: HMPREF1205_RS00470 or WP_005780176.1 or WP_005788533.1 or HMPREF1205_RS11835

4. Aminobutyraldehyde Dehydrogenase (ABUTD), EC 1.2.1.-, 1.2.1.19, 1.2.1.3
   4-Aminobutanal + H2O + NAD+ -> 4-Aminobutanoate + 2 H+ + NADH  (cytosol)
   Genes: WP_005822903.1 or HMPREF1205_RS01960
   Rhea 19108; KEGG R02549; MetaNetX MNXR95191

5. 3-Aminopropanoate:2-oxoglutarate aminotransferase, irreversible (AMAMTi), EC 2.6.1.19, 2.6.1.55
   L-glutamate + 3-oxopropanoate -> 2-Oxoglutarate + beta-alanine  (cytosol)
   Genes: WP_005820503.1 or WP_005818369.1
   MetaNetX MNXR32735

6. Aspartate 1-Decarboxylase (ASP1DC), EC 4.1.1.11, 4.1.1.15
   L-aspartate + H+ -> beta-alanine + CO2  (cytosol)
   Genes: 1073388.3.296.peg
   Rhea 19500; KEGG R00489; MetaNetX MNXR96077

7. beta-Alanyl-CoA cmmonia-lyase (BACOAAL)
   beta-Alanyl-CoA <-> H+ + Ammonium + acryloyl-CoA(4-)  (cytosol)
   Genes: HMPREF1205_RS01585 or WP_005822983.1